Reactions with no subsystem in Geobacter metallireducens (part 3 of 3)
Subsystem of Geobacter metallireducens GS-15 SEED model (ModelSEED/ProjectNotebooks), a genome-scale metabolic model of Geobacter metallireducens. It holds 480 reactions and 335 genes.

313. dihydroorotic acid (menaquinone-8), EC 1.3.3.1
   S-Dihydroorotate + Menaquinone 8 => Orotate + Menaquinol 8  (cytosol)
   Genes: peg.1896 and peg.1897

314. Orotidine-5'-phosphate:pyrophosphate phosphoribosyltransferase, EC 2.4.2.10
   PRPP + Orotate => PPi + Orotidylic acid  (cytosol)
   Genes: peg.830

315. Orotidine-5'-phosphate carboxy-lyase, EC 4.1.1.23
   H+ + Orotidylic acid => CO2 + UMP  (cytosol)
   Genes: peg.1196

316. rxn00574
   2 H+ + Nitrate => H2O + Nitrite  (cytosol)
   Genes: none (spontaneous)

317. Thiosulfate-ABC transport, EC 3.6.3.25, 7.3.2.d
   H2O [cytosol] + ATP [cytosol] + H2S2O3 [extracellular] => ADP [cytosol] + Phosphate [cytosol] + H+ [cytosol] + H2S2O3 [cytosol]
   Genes: peg.2166

318. 3-Oxooctodecanoyl-ACP:malonyl-[acyl-carrier-protein] C-acyltransferase (decarboxylating), EC 2.3.1.0
   H+ + hexadecanoyl-acp + Malonyl-acyl-carrierprotein- => CO2 + ACP + 3-Oxooctodecanoyl-ACP  (cytosol)
   Genes: peg.1438 and peg.1442

319. 3-Hydroxyoctodecanoyl-ACP:NADP+ oxidoreductase, EC 1.1.1.0
   NADPH + H+ + 3-Oxooctodecanoyl-ACP <=> NADP + 3-Hydroxyoctodecanoyl-ACP  (cytosol)
   Genes: peg.1440

320. trans-Octodec-2-enoyl-ACP hydro-lyase, EC 4.2.1.0
   3-Hydroxyoctodecanoyl-ACP <=> H2O + trans-Octodec-2-enoyl-ACP  (cytosol)
   Genes: peg.2598

321. trans-Octodec-2-enoyl-ACP:NAD+ oxidoreductase (A-specific), EC 1.3.1.0
   NADH + H+ + trans-Octodec-2-enoyl-ACP => NAD + Octodecanoyl-ACP  (cytosol)
   Genes: peg.2912

322. iron (II) transport via ABC system
   H2O [cytosol] + ATP [cytosol] + Fe2+ [extracellular] => ADP [cytosol] + Phosphate [cytosol] + H+ [cytosol] + Fe2+ [cytosol]
   Genes: peg.2612

323. (S)-3-Hydroxytetradecanoyl-CoA hydro-lyase, EC 4.2.1.17
   (S)-3-Hydroxytetradecanoyl-CoA <=> H2O + (2E)-Tetradecenoyl-CoA  (cytosol)
   Genes: (peg.1537) or (peg.1540) or (peg.1545) or (peg.1670) or (peg.1902) or (peg.3260) or (peg.934)

324. acyl-CoA dehydrogenase (tetradecanoyl-CoA), EC 1.3.99.3
   NADH + H+ + (2E)-Tetradecenoyl-CoA => NAD + Myristoyl-CoA  (cytosol)
   Genes: peg.3282 and peg.3283

325. Sulfate-ABC transport, EC 3.6.3.25
   H2O [cytosol] + ATP [cytosol] + Sulfate [extracellular] => ADP [cytosol] + Phosphate [cytosol] + Sulfate [cytosol] + H+ [cytosol]
   Genes: peg.2166 and peg.2167 and peg.2168

326. Sulfate adenyltransferase, EC 2.7.7.4
   H2O + ATP + GTP + Sulfate <=> Phosphate + PPi + GDP + APS  (cytosol)
   Genes: peg.3029 and peg.3030

327. sulfate transport in via proton symport, EC 2.A.53.-.-
   Sulfate [extracellular] + H+ [extracellular] <=> Sulfate [cytosol] + H+ [cytosol]
   Genes: UNIVERSAL

328. mRNA synthesis
   0.7706 ATP + 0.9496 GTP + 0.5853 CTP + 0.6331 UTP <=> 2.9386 PPi + mRNA  (cytosol)
   Genes: (peg.1423 and peg.2561 and peg.2820 and peg.3038 and peg.3377 and peg.407 and peg.646 and peg.647 and peg.680) or (peg.1423 and peg.2561 and peg.2820 and peg.3038 and peg.407 and peg.646 and peg.647 and peg.680 and peg.948)

329. Nitrous-oxide:(acceptor) oxidoreductase (NO-forming), EC 1.7.99.7
   H+ + Quinol + 2 NO <=> H2O + Chinone + Nitrous oxide  (cytosol)
   Genes: peg.3461

330. UDP-N-acetyl-D-glucosamine 4-epimerase, EC 5.1.3.7
   UDP-N-acetylglucosamine <=> UDP-N-acetyl-D-galactosamine  (cytosol)
   Genes: (peg.1177) or (peg.1327) or (peg.2573)

331. (S)-Hydroxyhexanoyl-CoA:NAD+ oxidoreductase, EC 1.1.1.35
   NAD + (S)-Hydroxyhexanoyl-CoA <=> NADH + H+ + 3-Oxohexanoyl-CoA  (cytosol)
   Genes: (peg.1536) or (peg.1685) or (peg.2034) or (peg.2258)

332. NADH dehydrogenase (ubiquinone-8 & 3.5 protons), EC 1.6.5.3
   NADH [cytosol] + 4.5 H+ [cytosol] + Ubiquinone-8 [cytosol] <=> NAD [cytosol] + 3.5 H+ [extracellular] + Ubiquinol-8 [cytosol]
   Genes: (peg.199 and peg.200 and peg.203 and peg.204 and peg.55 and peg.57 and peg.59 and peg.61 and peg.63) or (peg.199 and peg.200 and peg.50 and peg.51 and peg.52 and peg.55 and peg.57 and peg.59 and peg.61 and peg.63) or (peg.203 and peg.204 and peg.3317 and peg.3318 and peg.3319 and peg.3320 and peg.3321 and peg.3322 and peg.3323 and peg.3325 and peg.3326 and peg.3327 and peg.3328 and peg.3329 and peg.3330) or (peg.203 and peg.204 and peg.926 and peg.927) or (peg.3317 and peg.3318 and peg.3319 and peg.3320 and peg.3321 and peg.3322 and peg.3323 and peg.3325 and peg.3326 and peg.3327 and peg.3328 and peg.3329 and peg.3330 and peg.50 and peg.51 and peg.52) or (peg.50 and peg.51 and peg.52 and peg.926 and peg.927)

333. fatty-acid--CoA ligase (octadecenoate), EC 6.2.1.3
   ATP + CoA + H+ + octadecenoate => PPi + AMP + Octadecenoyl-CoA  (cytosol)
   Genes: (peg.1310) or (peg.1451) or (peg.1633)

334. FACOAL140(ISO), EC 6.2.1.3
   ATP + CoA + H+ + fa1 => PPi + AMP + fa1coa  (cytosol)
   Genes: (peg.1310) or (peg.1451) or (peg.1633)

335. 3-Phospho-D-glyceroyl phosphate phosphohydrolase, EC 3.6.1.7
   H2O + 1,3-Bisphospho-D-glycerate => Phosphate + 2 H+ + 3-Phosphoglycerate  (cytosol)
   Genes: peg.2276

336. NADH dehydrogenase (ubiquinone-8 ), EC 1.6.5.3
   NADH + H+ + Ubiquinone-8 => NAD + Ubiquinol-8  (cytosol)
   Genes: peg.3091

337. anteisopentadecanoyl-lipoteichoic acid synthesis (n=24), linked, N-acetylglucosamine substituted, EC 2.7.8.-
   24 UDP-N-acetylglucosamine + Anteisopentadecanoyllipoteichoic acid (n=24), linked, unsubstituted <=> 24 UDP + Anteisopentadecanoyllipoteichoic acid (n=24), linked, N-acetyl-D-glucosamine  (cytosol)
   Genes: peg.1346

338. glycerol-3-phosphate dehydrogenase (ubiquinone-8), EC 1.1.99.5
   Glycerol-3-phosphate + Ubiquinone-8 => Glycerone-phosphate + Ubiquinol-8  (cytosol)
   Genes: peg.1994

339. (S)-3-Hydroxyhexadecanoyl-CoA hydro-lyase, EC 4.2.1.17
   (S)-3-Hydroxyhexadecanoyl-CoA <=> H2O + (2E)-Hexadecenoyl-CoA  (cytosol)
   Genes: (peg.1537) or (peg.1540) or (peg.1545) or (peg.1670) or (peg.1902) or (peg.3260) or (peg.934)

340. acyl-CoA dehydrogenase (hexadecanoyl-CoA), EC 1.3.99.3
   NADH + H+ + (2E)-Hexadecenoyl-CoA => NAD + Palmitoyl-CoA  (cytosol)
   Genes: peg.3282 and peg.3283

341. NAD kinase (dTTP), EC 2.7.1.23
   NAD + TTP <=> NADP + dTDP  (cytosol)
   Genes: peg.1016

342. rhamnosyltransferase I (LPS core biosynthesis)
   dTDP-rhamnose + kdo-phospho-heptosyl-phospho-heptosyl-heptosyl-kdo2-lipidA <=> dTDP + inner core oligosaccharide lipid A  (cytosol)
   Genes: INITIAL GAP FILLING

343. glucosyltransferase I (LPS core synthesis), EC 2.4.1.-
   UDP-glucose + inner core oligosaccharide lipid A <=> UDP + glucosyl-inner core oligosaccharide lipid A  (cytosol)
   Genes: INITIAL GAP FILLING

344. galactosyltransferase I (LPS core synthesis), EC 2.4.1.-
   UDP-glucose + glucosyl-inner core oligosaccharide lipid A <=> UDP + galactosyl-glucosyl-inner core oligosaccharide lipid A  (cytosol)
   Genes: INITIAL GAP FILLING

345. glucosyltransferase II (LPS core synthesis), EC 2.4.1.-
   UDP-glucose + galactosyl-glucosyl-inner core oligosaccharide lipid A <=> UDP + glucosyl-galactosyl-glucosyl-inner core oligosaccharide lipid A  (cytosol)
   Genes: INITIAL GAP FILLING

346. glucosyltransferase III (LPS core synthesis), EC 2.4.1.-
   UDP-glucose + glucosyl-galactosyl-glucosyl-inner core oligosaccharide lipid A <=> UDP + glucosyl-glucosyl-galactosyl-glucosyl-inner core oligosaccharide lipid A  (cytosol)
   Genes: INITIAL GAP FILLING

347. heptosyltransferase IV (LPS core synthesis), EC 2.4.1.56
   ADP-L-glycero-D-manno-heptose + glucosyl-glucosyl-galactosyl-glucosyl-inner core oligosaccharide lipid A <=> ADP + core oligosaccharide lipid A  (cytosol)
   Genes: INITIAL GAP FILLING

348. Acylamide aminohydrolase, EC 3.5.1.4
   H2O + Benzamide => NH3 + Benzoate  (cytosol)
   Genes: peg.3504

349. Butanoyl-CoA:oxygen 2-oxidoreductase, EC 1.3.3.6
   FAD + Butyryl-CoA <=> Crotonyl-CoA + FADH2  (cytosol)
   Genes: peg.3265

350. molybdate transport via ABC system, EC 3.6.3.29, 3.A.1.8.-
   H2O [cytosol] + ATP [cytosol] + Molybdate [extracellular] => ADP [cytosol] + Phosphate [cytosol] + H+ [cytosol] + Molybdate [cytosol]
   Genes: peg.540 and peg.541 and peg.542

351. Lead (Pb+2) ABC transporter
   H2O [cytosol] + ATP [cytosol] + Pb [cytosol] => ADP [cytosol] + Phosphate [cytosol] + H+ [cytosol] + Pb [extracellular]
   Genes: peg.2750

352. cobalt transport in/out via permease (no H+)
   Co2+ [extracellular] => Co2+ [cytosol]
   Genes: (peg.1756) or (peg.197)

353. (S)-3-Hydroxyhexadecanoyl-CoA:NAD+ oxidoreductase, EC 1.1.1.35
   NAD + (S)-3-Hydroxyhexadecanoyl-CoA <=> NADH + H+ + 3-Oxopalmitoyl-CoA  (cytosol)
   Genes: (peg.1536) or (peg.1685) or (peg.2034) or (peg.2258)

354. glycerol-3-phosphate acyltransferase (C16:1), EC 2.3.1.15
   Glycerol-3-phosphate + Hexadecenoyl-ACP => ACP + 1-hexadec-9-enoyl-sn-glycerol 3-phosphate  (cytosol)
   Genes: peg.1437 and peg.2897

355. 1-hexadec-7-enoyl-sn-glycerol 3-phosphate O-acyltransferase (n-C16:1), EC 2.3.1.51
   Hexadecenoyl-ACP + 1-hexadec-9-enoyl-sn-glycerol 3-phosphate => ACP + 1,2-dihexadec-9-enoyl-sn-glycerol 3-phosphate  (cytosol)
   Genes: peg.375

356. CDP-diacylglycerol synthetase (n-C16:1), EC 2.7.7.41
   CTP + 1,2-dihexadec-9-enoyl-sn-glycerol 3-phosphate <=> PPi + CDP-1,2-dihexadec-9-enoylglycerol  (cytosol)
   Genes: peg.1933

357. Phosphatidylglycerol synthase (n-C16:1), EC 2.7.8.5
   Glycerol-3-phosphate + CDP-1,2-dihexadec-9-enoylglycerol <=> CMP + Phosphatidylglycerophosphate dihexadec-9-enoyl  (cytosol)
   Genes: peg.886

358. phosphatidylglycerol phosphate phosphatase (n-C16:1), EC 3.1.3.27
   H2O + Phosphatidylglycerophosphate dihexadec-9-enoyl => Phosphate + H+ + Phosphatidylglycerol dihexadec-9-enoyl  (cytosol)
   Genes: peg.226

359. Phosphatidylserine syntase (n-C16:1), EC 2.7.8.8
   L-Serine + CDP-1,2-dihexadec-9-enoylglycerol => CMP + H+ + phosphatidylserine dihexadec-9-enoyl  (cytosol)
   Genes: peg.1942

360. Phosphatidylserine decarboxylase (n-C16:1), EC 4.1.1.65
   2 H+ + phosphatidylserine dihexadec-9-enoyl <=> CO2 + phosphatidylethanolamine dihexadec-9enoyl  (cytosol)
   Genes: peg.1941

361. diacylglycerol kinase (n-C16:1), EC 2.7.1.107
   ATP + 1,2-Diacyl-sn-glycerol dihexadec-9-enoyl <=> ADP + 1,2-dihexadec-9-enoyl-sn-glycerol 3-phosphate  (cytosol)
   Genes: peg.2810

362. 3-Hydroxyphenylacetate,NADH:oxygen oxidoreductase (3-hydroxylating), EC 1.14.13.3
   NADH + O2 + H+ + 3-Hydroxyphenylacetate => H2O + NAD + Homoprotocatechuate  (cytosol)
   Genes: peg.1548

363. Acetamide amidohydrolase, EC 3.5.1.4
   H2O + Acetamide => NH3 + Acetate  (cytosol)
   Genes: peg.3504

364. acetyl-CoA: 4-hydroxybutanoate CoA transferase, EC 2.8.3.-
   Acetyl-CoA + 4-Hydroxybutanoate <=> Acetate + 4-Hydroxybutyryl-CoA  (cytosol)
   Genes: (peg.1667) or (peg.3270) or (peg.3280)

365. isohexadecanoyl-lipoteichoic acid synthesis (n=24), linked, N-acetylglucosamine substituted, EC 2.7.8.-
   24 UDP-N-acetylglucosamine + Isohexadecanoyllipoteichoic acid (n=24), linked, unsubstituted <=> 24 UDP + Isohexadecanoyllipoteichoic acid (n=24), linked, N-acetyl-D-glucosamine  (cytosol)
   Genes: peg.1346

366. ATP:nicotinamide-nucleotide adenylyltransferase, EC 2.7.7.1
   ATP + Nicotinamide ribonucleotide <=> NAD + PPi  (cytosol)
   Genes: peg.2434

367. stearoyl-lipoteichoic acid synthesis (n=24), linked, N-acetylglucosamine substituted, EC 2.7.8.-
   24 UDP-N-acetylglucosamine + Stearoyllipoteichoic acid (n=24), linked, unsubstituted <=> 24 UDP + Stearoyllipoteichoic acid (n=24), linked, N-acetyl-D-glucosamine  (cytosol)
   Genes: peg.1346

368. FACOAL160(ISO), EC 6.2.1.3
   ATP + CoA + H+ + fa6 => PPi + AMP + fa6coa  (cytosol)
   Genes: (peg.1310) or (peg.1451) or (peg.1633)

369. (S)-Hydroxyoctanoyl-CoA:NAD+ oxidoreductase, EC 1.1.1.35
   NAD + (S)-Hydroxyoctanoyl-CoA <=> NADH + H+ + 3-Oxooctanoyl-CoA  (cytosol)
   Genes: (peg.1536) or (peg.1685) or (peg.2034) or (peg.2258)

370. FACOAL150(anteiso), EC 6.2.1.3
   ATP + CoA + H+ + fa4 => PPi + AMP + fa4coa  (cytosol)
   Genes: (peg.1310) or (peg.1451) or (peg.1633)

371. (S)-3-hydroxyacyl-CoA:NAD+ oxidoreductase, EC 1.1.1.35
   NAD + (3S)-3-Hydroxyadipyl-CoA <=> NADH + H+ + 3-Oxoadipyl-CoA  (cytosol)
   Genes: (peg.1536) or (peg.1685) or (peg.2034) or (peg.2258)

372. (S)-3-Hydroxydodecanoyl-CoA:NAD+ oxidoreductase, EC 1.1.1.35
   NAD + (S)-3-Hydroxydodecanoyl-CoA <=> NADH + H+ + 3-Oxododecanoyl-CoA  (cytosol)
   Genes: (peg.1536) or (peg.1685) or (peg.2034) or (peg.2258)

373. palmitoyl-lipoteichoic acid synthesis (n=24), linked, N-acetylglucosamine substituted, EC 2.7.8.-
   24 UDP-N-acetylglucosamine + Palmitoyllipoteichoic acid (n=24), linked, unsubstituted <=> 24 UDP + Palmitoyllipoteichoic acid (n=24), linked, N-acetyl-D-glucosamine  (cytosol)
   Genes: peg.1346

374. fatty-acid--CoA ligase (hexadecenoate), peroxisomal, EC 6.2.1.3
   ATP + CoA + H+ + hexadecenoate => PPi + AMP + Hexadecenoyl-CoA  (cytosol)
   Genes: (peg.1310) or (peg.1451) or (peg.1633)

375. myristoyl-lipoteichoic acid synthesis (n=24), linked, N-acetylglucosamine substituted, EC 2.7.8.-
   24 UDP-N-acetylglucosamine + Myristoyllipoteichoic acid (n=24), linked, unsubstituted <=> 24 UDP + Myristoyllipoteichoic acid (n=24), linked, N-acetyl-D-glucosamine  (cytosol)
   Genes: peg.1346

376. FACOAL150(ISO), EC 6.2.1.3
   ATP + CoA + H+ + fa3 => PPi + AMP + fa3coa  (cytosol)
   Genes: (peg.1310) or (peg.1451) or (peg.1633)

377. (S)-3-Hydroxydodecanoyl-CoA hydro-lyase, EC 4.2.1.17
   (S)-3-Hydroxydodecanoyl-CoA <=> H2O + (2E)-Dodecenoyl-CoA  (cytosol)
   Genes: (peg.1537) or (peg.1540) or (peg.1545) or (peg.1670) or (peg.1902) or (peg.3260) or (peg.934)

378. acyl-CoA dehydrogenase (dodecanoyl-CoA), EC 1.3.99.3
   NADH + H+ + (2E)-Dodecenoyl-CoA => NAD + Lauroyl-CoA  (cytosol)
   Genes: peg.3282 and peg.3283

379. diacylglycerol kinase (n-C18:1), EC 2.7.1.107
   ATP + 1,2-Diacyl-sn-glycerol dioctadec-11-enoyl <=> ADP + 1,2-dioctadec-11-enoyl-sn-glycerol 3-phosphate  (cytosol)
   Genes: peg.2810

380. CDP-diacylglycerol synthetase (n-C18:1), EC 2.7.7.41
   CTP + 1,2-dioctadec-11-enoyl-sn-glycerol 3-phosphate <=> PPi + CDP-1,2-dioctadec-11-enoylglycerol  (cytosol)
   Genes: peg.1933

381. Phosphatidylglycerol synthase (n-C18:1), EC 2.7.8.5
   Glycerol-3-phosphate + CDP-1,2-dioctadec-11-enoylglycerol <=> CMP + Phosphatidylglycerophosphate dioctadec-11-enoyl  (cytosol)
   Genes: peg.886

382. phosphatidylglycerol phosphate phosphatase (n-C18:1), EC 3.1.3.27
   H2O + Phosphatidylglycerophosphate dioctadec-11-enoyl => Phosphate + H+ + Phosphatidylglycerol dioctadec-11-enoyl  (cytosol)
   Genes: peg.226

383. Phosphatidylserine syntase (n-C18:1), EC 2.7.8.8
   L-Serine + CDP-1,2-dioctadec-11-enoylglycerol => CMP + H+ + phosphatidylserine dioctadec-11-enoyl  (cytosol)
   Genes: peg.1942

384. Phosphatidylserine decarboxylase (n-C18:1), EC 4.1.1.65
   2 H+ + phosphatidylserine dioctadec-11-enoyl <=> CO2 + phosphatidylethanolamine dioctadec-11-enoyl  (cytosol)
   Genes: peg.1941

385. (S)-Hydroxyoctanoyl-CoA hydro-lyase, EC 4.2.1.17
   (S)-Hydroxyoctanoyl-CoA <=> H2O + (2E)-Octenoyl-CoA  (cytosol)
   Genes: (peg.1537) or (peg.1540) or (peg.1545) or (peg.1670) or (peg.1902) or (peg.3260) or (peg.934)

386. acyl-CoA dehydrogenase (octanoyl-CoA), EC 1.3.99.3
   NADH + H+ + (2E)-Octenoyl-CoA => NAD + Octanoyl-CoA  (cytosol)
   Genes: peg.3282 and peg.3283

387. (S)-Dihydroorotate:oxygen oxidoreductase, EC 1.3.3.1
   O2 + S-Dihydroorotate => H2O2 + Orotate  (cytosol)
   Genes: peg.1896 and peg.1897

388. glycerol-3-phosphate acyltransferase (C18:1), EC 2.3.1.15
   Glycerol-3-phosphate + Octadecenoyl-ACP => ACP + 1-octadec-11-enoyl-sn-glycerol 3-phosphate  (cytosol)
   Genes: peg.1437 and peg.2897

389. 1-octadec-7-enoyl-sn-glycerol 3-phosphate O-acyltransferase (n-C18:1), EC 2.3.1.51
   Octadecenoyl-ACP + 1-octadec-11-enoyl-sn-glycerol 3-phosphate => ACP + 1,2-dioctadec-11-enoyl-sn-glycerol 3-phosphate  (cytosol)
   Genes: peg.375

390. anteisoheptadecanoyl-lipoteichoic acid synthesis (n=24), linked, N-acetylglucosamine substituted, EC 2.7.8.-
   24 UDP-N-acetylglucosamine + Anteisoheptadecanoyllipoteichoic acid (n=24), linked, unsubstituted <=> 24 UDP + Anteisoheptadecanoyllipoteichoic acid (n=24), linked, N-acetyl-D-glucosamine  (cytosol)
   Genes: peg.1346

391. trans,trans-Farnesyl-diphosphate:isopentenyl-diphosphate, EC 2.5.1.29
   Isopentenyldiphosphate + Farnesyldiphosphate => PPi + Geranylgeranyl diphosphate  (cytosol)
   Genes: (peg.2198) or (peg.2623)

392. GGTT, EC 2.5.1.81
   Isopentenyldiphosphate + Geranylgeranyl diphosphate => PPi + pendp  (cytosol)
   Genes: (peg.2198) or (peg.2623)

393. PPTT, EC 2.5.1.33
   Isopentenyldiphosphate + pendp => PPi + all-trans-Hexaprenyl diphosphate  (cytosol)
   Genes: (peg.2198) or (peg.2623)

394. trans-hexaprenyltranstransferase, EC 2.5.1.30
   Isopentenyldiphosphate + all-trans-Hexaprenyl diphosphate => PPi + all-trans-Heptaprenyl diphosphate  (cytosol)
   Genes: (peg.2198) or (peg.2623)

395. rxn12008, EC 2.5.1.-
   Isopentenyldiphosphate + all-trans-Heptaprenyl diphosphate => PPi + Farnesylfarnesylgeraniol  (cytosol)
   Genes: (peg.2198) or (peg.2623)

396. (S)-3-Hydroxytetradecanoyl-CoA:NAD+ oxidoreductase, EC 1.1.1.35
   NAD + (S)-3-Hydroxytetradecanoyl-CoA <=> NADH + H+ + 3-Oxotetradecanoyl-CoA  (cytosol)
   Genes: (peg.1536) or (peg.1685) or (peg.2034) or (peg.2258)

397. Tetradecanoate transport via proton symport
   H+ [extracellular] + Myristic acid [extracellular] <=> H+ [cytosol] + Myristic acid [cytosol]
   Genes: peg.1376

398. fatty-acid--CoA ligase (tetradecanoate), EC 6.2.1.3
   ATP + CoA + H+ + Myristic acid => PPi + AMP + Myristoyl-CoA  (cytosol)
   Genes: (peg.1310) or (peg.1451) or (peg.1633)

399. adenylate kinase (Inorganic triphosphate), EC 2.7.4.3
   AMP + H+ + Triphosphate <=> ADP + PPi  (cytosol)
   Genes: peg.674

400. Carbonic acid hydro-lyase, EC 4.2.1.1
   H+ + H2CO3 <=> H2O + CO2  (cytosol)
   Genes: (peg.1920) or (peg.3485)

401. 5'-nucleotidase (dUMP), EC 3.1.3.5
   H2O + dUMP => Phosphate + H+ + Deoxyuridine  (cytosol)
   Genes: peg.1260

402. ITP:cytidine 5'-phosphotransferase, EC 2.7.1.48
   ITP + Cytidine <=> CMP + IDP  (cytosol)
   Genes: peg.940

403. Nitrate-ABC transport, EC 3.6.3.26, 7.3.2.e
   H2O [cytosol] + ATP [cytosol] + Nitrate [extracellular] => ADP [cytosol] + Phosphate [cytosol] + H+ [cytosol] + Nitrate [cytosol]
   Genes: peg.2164

404. glycerol-3-phosphate acyltransferase (C16:0), EC 2.3.1.15
   Glycerol-3-phosphate + Palmitoyl-ACP => ACP + 1-hexadecanoyl-sn-glycerol 3-phosphate  (cytosol)
   Genes: peg.1437 and peg.2897

405. cadminum transport out via antiport
   H+ [extracellular] + K+ [extracellular] + Cd2+ [cytosol] <=> H+ [cytosol] + K+ [cytosol] + Cd2+ [extracellular]
   Genes: peg.3186

406. isotetradecanoyl-lipoteichoic acid synthesis (n=24), linked, N-acetylglucosamine substituted, EC 2.7.8.-
   24 UDP-N-acetylglucosamine + Isotetradecanoyllipoteichoic acid (n=24), linked, unsubstituted <=> 24 UDP + Isotetradecanoyllipoteichoic acid (n=24), linked, N-acetyl-D-glucosamine  (cytosol)
   Genes: peg.1346

407. Pyrophosphate phosphohydrolase, EC 3.6.1.1
   H2O + PPi => 2 Phosphate + 2 H+  (cytosol)
   Genes: peg.531

408. isopentadecanoyl-lipoteichoic acid synthesis (n=24), linked, N-acetylglucosamine substituted, EC 2.7.8.-
   24 UDP-N-acetylglucosamine + Isopentadecanoyllipoteichoic acid (n=24), linked, unsubstituted <=> 24 UDP + Isopentadecanoyllipoteichoic acid (n=24), linked, N-acetyl-D-glucosamine  (cytosol)
   Genes: peg.1346

409. (S)-Hydroxydecanoyl-CoA:NAD+ oxidoreductase, EC 1.1.1.35
   NAD + (S)-Hydroxydecanoyl-CoA <=> NADH + H+ + 3-Oxodecanoyl-CoA  (cytosol)
   Genes: (peg.1536) or (peg.1685) or (peg.2034) or (peg.2258)

410. PIt6, EC 2.A.20.-.-
   Phosphate [cytosol] + H+ [cytosol] => Phosphate [extracellular] + H+ [extracellular]
   Genes: peg.2365

411. FACOAL170(anteiso), EC 6.2.1.3
   ATP + CoA + H+ + fa12 => PPi + AMP + fa12coa  (cytosol)
   Genes: (peg.1310) or (peg.1451) or (peg.1633)

412. cadmium transport out via ABC system, EC 3.6.3.3, 3.6.3.46, 3.A.3.-.-
   H2O [cytosol] + ATP [cytosol] + Cd2+ [cytosol] => ADP [cytosol] + Phosphate [cytosol] + H+ [cytosol] + Cd2+ [extracellular]
   Genes: peg.2750

413. Taurine-ABC transport, EC 3.6.3.36, 3.A.1.17.-
   H2O [cytosol] + ATP [cytosol] + Taurine [extracellular] => ADP [cytosol] + Phosphate [cytosol] + H+ [cytosol] + Taurine [cytosol]
   Genes: peg.2164

414. GTP 7,8-8,9-dihydrolase, EC 3.5.4.16
   H2O + GTP => Formate + H+ + 7,8-Dihydroneopterin 3'-triphosphate  (cytosol)
   Genes: peg.3189

415. formate dehydrogenase (quinone-8: 2 protons), EC 1.2.2.1
   Formate [cytosol] + 3 H+ [cytosol] + Ubiquinone-8 [cytosol] => CO2 [cytosol] + 2 H+ [extracellular] + Ubiquinol-8 [cytosol]
   Genes: peg.1150

416. 2-Amino-4-hydroxy-6-(erythro-1,2,3-trihydroxypropyl), EC 3.1.3.1
   3 H2O + 7,8-Dihydroneopterin 3'-triphosphate => 3 Phosphate + 3 H+ + Dihydroneopterin  (cytosol)
   Genes: GAP FILLING

417. 2-Amino-4-hydroxy-6-(D-erythro-1,2,3-trihydroxypropyl)-7,8-, EC 4.1.2.25
   Dihydroneopterin <=> Glycolaldehyde + 6-hydroxymethyl dihydropterin  (cytosol)
   Genes: GAP FILLING

418. glycolaldehyde:NAD+ oxidoreductase, EC 1.2.1.21
   H2O + NAD + Glycolaldehyde <=> NADH + 2 H+ + Glycolate  (cytosol)
   Genes: GAP FILLING

419. (S)-2-Hydroxy-acid:oxygen 2-oxidoreductase, EC 1.1.3.15
   O2 + Glycolate => H2O2 + Glyoxalate  (cytosol)
   Genes: peg.2480

420. Phosphoenolpyruvate:UDP-N-acetyl-D-glucosamine, EC 2.5.1.7
   UDP-N-acetylglucosamine + Phosphoenolpyruvate <=> Phosphate + H+ + UDP-N-acetylglucosamine enolpyruvate  (cytosol)
   Genes: peg.394

421. UDP-N-acetylmuramate:NADP+ oxidoreductase, EC 1.1.1.158
   NADPH + H+ + UDP-N-acetylglucosamine enolpyruvate => NADP + UDP-MurNAc  (cytosol)
   Genes: peg.442

422. ATP:dTMP phosphotransferase, EC 2.7.4.4
   ATP + dUMP <=> ADP + dUDP  (cytosol)
   Genes: peg.1930

423. D-AlanineD-Alanine ligase (ADP-forming), EC 6.3.2.4
   ATP + 2 D-Alanine => ADP + Phosphate + H+ + Ala-Ala  (cytosol)
   Genes: peg.443

424. UDP-N-acetylmuramoyl-L-alanyl-D-glutamyl-meso-2,6-, EC 6.3.2.10
   ATP + Ala-Ala + UDP-N-acetylmuramoyl-L-alanyl-D-gamma-glutamyl-meso-2-6-diaminopimelate => ADP + Phosphate + H+ + UDP-N-acetylmuramoyl-L-alanyl-D-glutamyl-6-carboxy-L-lysyl-D-alanyl- D-alanine  (cytosol)
   Genes: peg.436

425. dihydoorotic acid dehydrogenase (quinone8), EC 1.3.3.1
   S-Dihydroorotate + Ubiquinone-8 => Orotate + Ubiquinol-8  (cytosol)
   Genes: peg.1896 and peg.1897

426. L-Isoleucine-ABC transport, EC 3.6.3.22
   H2O [cytosol] + ATP [cytosol] + L-Isoleucine [extracellular] => ADP [cytosol] + Phosphate [cytosol] + H+ [cytosol] + L-Isoleucine [cytosol]
   Genes: peg.1877 and peg.1878 and peg.2230 and peg.2231 and peg.2232

427. AMID5, EC 3.5.1.4
   H2O + Acrylamide => NH3 + Acrylate  (cytosol)
   Genes: peg.3504

428. reduced ferredoxin:dinitrogen oxidoreductase (ATP-hydrolysing), EC 1.18.6.1
   16 H2O + 16 ATP + N2 + 8 Reducedferredoxin <=> 16 ADP + 16 Phosphate + 2 NH3 + 6 H+ + 8 Oxidizedferredoxin + H2  (cytosol)
   Genes: peg.689 and peg.690 and peg.691

429. hydrogenase (ubiquinone-8: 2 protons), EC 1.18.99.1
   2 H+ [cytosol] + H2 [cytosol] + Ubiquinone-8 [cytosol] => 2 H+ [extracellular] + Ubiquinol-8 [cytosol]
   Genes: (peg.2193 and peg.2954 and peg.2955) or (peg.2193 and peg.386 and peg.387)

430. ATP phosphohydrolase (protein-secreting), EC 3.6.1.3
   H2O + ATP => ADP + Phosphate + H+  (cytosol)
   Genes: none (spontaneous)

431. 2-Oxo-4-methyl-3-carboxypentanoate decarboxylation
   H+ + 2-isopropyl-3-oxosuccinate => CO2 + 4MOP  (cytosol)
   Genes: none (spontaneous)

432. rxn04132
   H2O + 5-Hydroxyisourate => CO2 + (R)-Allantoin  (cytosol)
   Genes: none (spontaneous)

433. rxn04133
   H2O + 5-Hydroxyisourate => CO2 + (S)(+)-Allantoin_C4H6N4O3  (cytosol)
   Genes: none (spontaneous)

434. H2Ot5
   H2O [cytosol] => H2O [extracellular]
   Genes: none (spontaneous)

435. CO2 transport via diffusion
   CO2 [extracellular] <=> CO2 [cytosol]
   Genes: none (spontaneous)

436. O2 transport via diffusion
   O2 [extracellular] <=> O2 [cytosol]
   Genes: none (spontaneous)

437. L-glutamate 5-semialdehyde dehydratase (spontaneous)
   L-Glutamate5-semialdehyde => H2O + H+ + 1-Pyrroline-5-carboxylate  (cytosol)
   Genes: none (spontaneous)

438. rxn05116
   H+ + 2-Amino-3-oxo-4-phosphonooxybutyrate => CO2 + 3-Amino-2-oxopropyl phosphate  (cytosol)
   Genes: none (spontaneous)

439. rxn03012, EC 3.5.99.-
   L-2-Amino-6-oxopimelate => H2O + H+ + tetrahydrodipicolinate  (cytosol)
   Genes: none (spontaneous)

440. carbamate hydro-lyase, EC 4.2.1.104
   2 H+ + Carbamate <=> CO2 + NH3  (cytosol)
   Genes: none (spontaneous)

441. L-2-amino-3-oxobutanoate decarboxylation (spontaneous)
   H+ + L-2-Amino-acetoacetate => CO2 + Aminoacetone  (cytosol)
   Genes: none (spontaneous)

442. rxn04457
   H+ + 5-Hydroxy-2-oxo-4-ureido-2,5-dihydro-1H-imidazole-5-carboxylate => CO2 + (R)-Allantoin  (cytosol)
   Genes: none (spontaneous)

443. rxn04456, EC 4.1.1.-
   H+ + 5-Hydroxy-2-oxo-4-ureido-2,5-dihydro-1H-imidazole-5-carboxylate => CO2 + (S)(+)-Allantoin_C4H6N4O3  (cytosol)
   Genes: none (spontaneous)

444. 2-Aminoadipate 6-semialdehyde, EC 1.4.1.18
   2-Aminoadipate 6-semialdehyde => H2O + H+ + delta1-Piperideine-6-L-carboxylate  (cytosol)
   Genes: none (spontaneous)

445. 6-Amino-2-oxohexanoate cyclation
   2-Oxo-6-aminocaproate => H2O + H+ + delta1-Piperideine-2-carboxylate  (cytosol)
   Genes: none (spontaneous)

446. Urea transport via facilitate diffusion
   Urea [extracellular] <=> Urea [cytosol]
   Genes: none (spontaneous)

447. chlorideion transport out via diffusion
   Cl- [extracellular] <=> Cl- [cytosol]
   Genes: UNIVERSAL

448. magnesium transport via ABC system, EC 3.6.3.2, 7.2.2.m
   H2O [cytosol] + ATP [cytosol] + Mg [extracellular] => ADP [cytosol] + Phosphate [cytosol] + H+ [cytosol] + Mg [cytosol]
   Genes: UNIVERSAL

449. Fe3+-ABC transport, EC 3.6.3.30, 7.2.2.e
   H2O [cytosol] + ATP [cytosol] + fe3 [extracellular] => ADP [cytosol] + Phosphate [cytosol] + H+ [cytosol] + fe3 [cytosol]
   Genes: UNIVERSAL

450. ADP-D-glycero-D-manno-heptose 6-epimerase, EC 5.1.3.20
   ADP-D-glycero-D-manno-heptose <=> ADP-L-glycero-D-manno-heptose  (cytosol)
   Genes: INITIAL GAP FILLING

451. heptosyltransferase III (LPS core synthesis), EC 2.4.1.-
   ADP-L-glycero-D-manno-heptose + phospho-heptosyl-heptosyl-kdo2-lipidA <=> ADP + heptosyl-phospho-heptosyl-heptosyl-kdo2-lipidA  (cytosol)
   Genes: peg.2585

452. LPS heptose kinase II (LPS core synthesis)
   ATP + heptosyl-phospho-heptosyl-heptosyl-kdo2-lipidA <=> ADP + phospho-heptosyl-phospho-heptosyl-heptosyl-kdo2-lipidA  (cytosol)
   Genes: INITIAL GAP FILLING

453. 3-deoxy-D-manno-octulosonic acid transferase III (LPS core biosynthesis)
   CMP-KDO + phospho-heptosyl-phospho-heptosyl-heptosyl-kdo2-lipidA <=> CMP + kdo-phospho-heptosyl-phospho-heptosyl-heptosyl-kdo2-lipidA  (cytosol)
   Genes: INITIAL GAP FILLING

454. heptosyltransferase I (LPS core synthesis), EC 2.4.1.-
   kdo2-lipid a + ADP-L-glycero-D-manno-heptose <=> ADP + heptosyl-kdo2-lipidA  (cytosol)
   Genes: peg.2575

455. heptosyltransferase II (LPS core synthesis), EC 2.4.1.-
   ADP-L-glycero-D-manno-heptose + heptosyl-kdo2-lipidA <=> ADP + heptosyl-heptosyl-kdo2-lipidA  (cytosol)
   Genes: peg.2589

456. LPS heptose kinase I (LPS core synthesis), EC 2.7.-.-
   ATP + heptosyl-heptosyl-kdo2-lipidA <=> ADP + phospho-heptosyl-heptosyl-kdo2-lipidA  (cytosol)
   Genes: INITIAL GAP FILLING

457. Endotoxin Synthesis (myristoyl transferase), EC 2.3.1.-
   Lauroyl-KDO2-lipid IV(A) + Myristoyl-ACP => kdo2-lipid a + ACP  (cytosol)
   Genes: INITIAL GAP FILLING

458. acetaldehyde:NAD+ oxidoreductase (CoA-acetylating), EC 1.2.1.10
   NAD + CoA + Acetaldehyde <=> NADH + Acetyl-CoA + H+  (cytosol)
   Genes: GAP FILLING

459. hydrogen-sulfide:NADP+ oxidoreductase, EC 1.8.1.2
   3 NADPH + 4 H+ + Sulfite => 3 H2O + 3 NADP + H2S  (cytosol)
   Genes: GAP FILLING

460. chorismate pyruvate-lyase (4-hydroxybenzoate-forming), EC 4.1.3.40
   Chorismate => Pyruvate + 4-Hydroxybenzoate  (cytosol)
   Genes: GAP FILLING

461. Prephenate:NAD+ oxidoreductase(decarboxylating), EC 1.3.1.12
   NAD + Prephenate => NADH + CO2 + p-hydroxyphenylpyruvate  (cytosol)
   Genes: GAP FILLING

462. ATP:L-homoserine O-phosphotransferase, EC 2.7.1.39
   ATP + L-Homoserine <=> ADP + O-Phospho-L-homoserine  (cytosol)
   Genes: GAP FILLING

463. 5,10-Methylenetetrahydrofolate:dUMP C-methyltransferase, EC 2.1.1.45
   5-10-Methylenetetrahydrofolate + dUMP => dTMP + Dihydrofolate  (cytosol)
   Genes: GAP FILLING

464. L-Histidinol-phosphate phosphohydrolase, EC 3.1.3.15
   H2O + L-histidinol-phosphate => Phosphate + H+ + L-Histidinol  (cytosol)
   Genes: GAP FILLING

465. Coproporphyrinogen:oxygen oxidoreductase(decarboxylating), EC 1.3.3.3
   O2 + 2 H+ + CoproporphyrinogenIII <=> 2 H2O + 2 CO2 + ProtoporphyrinogenIX  (cytosol)
   Genes: GAP FILLING

466. 2-Octaprenyl-3-methyl-6-methoxy-1,4-benzoquinone ,NADPH2:oxygen, EC 1.14.13.-
   NADPH + O2 + 2-Octaprenyl-3-methyl-6-methoxy-1,4-benzoquinone => H2O + NADP + 2-Octaprenyl-3-methyl-5-hydroxy-6-methoxy-1,4-benzoquinone  (cytosol)
   Genes: GAP FILLING

467. pyrimidine phosphatase, EC 3.1.3.-
   H2O + 5-Amino-6--5-phosphoribitylaminouracil => Phosphate + H+ + 4--1-D-Ribitylamino-5-aminouracil  (cytosol)
   Genes: GAP FILLING

468. Manganese-ABC transport, EC 3.6.3.35, 3.A.1.15.-, 7.2.2.c
   H2O [cytosol] + ATP [cytosol] + Mn2+ [extracellular] => ADP [cytosol] + Phosphate [cytosol] + Mn2+ [cytosol] + H+ [cytosol]
   Genes: GAP FILLING

469. Spermidine-ABC transport, EC 3.6.3.31
   H2O [cytosol] + ATP [cytosol] + Spermidine [extracellular] => ADP [cytosol] + Phosphate [cytosol] + H+ [cytosol] + Spermidine [cytosol]
   Genes: GAP FILLING

470. Thiamine transport in via proton symport
   H+ [extracellular] + Thiamin [extracellular] => H+ [cytosol] + Thiamin [cytosol]
   Genes: GAP FILLING

471. ATP:thiamine phosphotransferase, EC 2.7.1.89
   ATP + Thiamin <=> ADP + Thiamine phosphate  (cytosol)
   Genes: GAP FILLING

472. Ca ATPase
   H2O [cytosol] + ATP [cytosol] + 2 Ca2+ [cytosol] <=> ADP [cytosol] + Phosphate [cytosol] + 2 Ca2+ [extracellular] + H+ [extracellular]
   Genes: GAP FILLING

473. cpd00155 phosphorylase, EC 2.4.1.1
   Phosphate + H+ + Glycogen <=> Glucose-1-phosphate + glycogen(n-1)  (cytosol)
   Genes: (peg.1015) or (peg.2394) or (peg.2745)

474. alpha-D-Glucose 1-phosphate 1,6-phosphomutase, EC 5.4.2.2
   Glucose-1-phosphate <=> D-glucose-6-phosphate  (cytosol)
   Genes: GAP FILLING

475. alpha-D-Glucose 6-phosphate ketol-isomerase, EC 5.1.3.15
   D-glucose-6-phosphate <=> beta-D-Glucose 6-phosphate  (cytosol)
   Genes: peg.2626

476. glycogen synthase (ADPGlc), EC 2.4.1.21
   ADPglucose + glycogen(n-1) <=> ADP + Glycogen  (cytosol)
   Genes: (peg.2410) or (peg.734)

477. ZN2t4
   Zn2+ [cytosol] + H+ [extracellular] + K+ [extracellular] <=> Zn2+ [extracellular] + H+ [cytosol] + K+ [cytosol]
   Genes: peg.3186

478. Zinc-ABC transport, EC 3.A.1.15.-, 7.2.2.s
   H2O [cytosol] + ATP [cytosol] + Zn2+ [extracellular] => ADP [cytosol] + Phosphate [cytosol] + Zn2+ [cytosol] + H+ [cytosol]
   Genes: peg.814

479. Copper transport via ABC system
   H2O [cytosol] + ATP [cytosol] + Cu2+ [extracellular] => ADP [cytosol] + Phosphate [cytosol] + Cu2+ [cytosol] + H+ [cytosol]
   Genes: peg.2750

480. Copper export via ATPase, EC 3.6.3.-, 3.6.3.4, 3.A.3.-.-
   H2O [cytosol] + ATP [cytosol] + Cu2+ [cytosol] => ADP [cytosol] + Phosphate [cytosol] + Cu2+ [extracellular] + H+ [cytosol]
   Genes: peg.2750